One subsystem of SRR9205944.asm1 (Gibbons-Lab/2021_microbiome_course_data), a genome-scale metabolic model of an organism or community that the file does not name: 6 reactions and 6 genes.
The model file names no subsystems; reactions are grouped by the subsystem or pathway that their identifiers have in BiGG, VMH, KEGG or MetaCyc, so a group may be only a fragment of its pathway.

reaction | equation | compartment | EC | gene rule | PMID
Se-Adenosylselenohomocysteine hydrolase | H2O + Se-Adenosylselenohomocysteine -> Adenosine + Selenohomocysteine | cytosol | 3.3.1.1 | k141_89_38 | -
Se-Adenosylselenohomocysteine hydrolase | H2O + Se-Adenosylselenohomocysteine <-> Adenosine + Selenohomocysteine | cytosol | 3.3.1.1 | k141_89_38 | -
Selenate adenylyltransferase | ATP + H+ + Selenate -> Adenylylselenate + Diphosphate | cytosol | 2.7.7.4 | k141_42_15 or (k141_42_16 and k141_42_17) | -
Adenylyl-selenate kinase | Adenylylselenate + ATP -> 3'-Phosphoadenylylselenate + ADP + H+ | cytosol | 2.7.1.25 | k141_42_15 or (k141_42_16 and k141_42_17) | -
O3-Acetyl-L-serine acetate-lyase (adding hydrogen sulfide), cytosol | O-Acetyl-L-serine + Selenide -> Acetate + Selenocysteine | cytosol | 2.5.1.47 | k141_11_7 | -
Selenocysteine lyase (nadph) | NADPH + Selenocysteine -> L-Alanine + NADP+ + Selenide | cytosol | - | k141_118_5 | -

Subsystem: Selenoamino acid metabolism